One subsystem of Path2Models BMID000000141538, a genome-scale metabolic model of Marinobacter aquaeolei (strain ATCC 700491 / DSM 11845 / VT8): 1 reaction and 2 genes.
The model assigns no subsystems; reactions are grouped by the KEGG pathway of their KEGG reaction, so a group may be only a fragment of its pathway. Arrows are two-way because the pipeline did not curate directions.

1. dTDPglucose 4,6-hydro-lyase, EC 4.2.1.46
   H2O + dTDP-4-dehydro-6-deoxy-alpha-D-glucose <=> dTDP-alpha-D-glucose  (intracellular)
   Genes: Maqu_2631 or MetaCyc_GHYZ_2690_MONOMER
   KEGG R06513

Subsystem: Biosynthesis of vancomycin group antibiotics